A KEGG organism pathway
Organism: Mycobacterium tuberculosis CDC1551 (Prokaryotes > Bacteria > Actinomycetota > Mycobacterium)
The steps and any description are KEGG's general ones. This genome's genes are matched to them by orthology.

[Reaction sequence 1]
Step 1: L-Aspartate => Iminoaspartate. L-Aspartate + Oxygen <=> Iminoaspartate + Hydrogen peroxide (R00481, EC 1.4.3.16). Catalysed by L-aspartate oxidase: nadB (MT1631).
Step 2: Iminoaspartate => Quinolinate. Quinolinate + 2 H2O + Orthophosphate <=> Iminoaspartate + Glycerone phosphate (R04292, EC 2.5.1.72). Catalysed by quinolinate synthase: nadA (MT1630).
Step 3: Quinolinate => Nicotinate D-ribonucleotide. Nicotinate D-ribonucleotide + Diphosphate + CO2 <=> Quinolinate + 5-Phospho-alpha-D-ribose 1-diphosphate (R03348, EC 2.4.2.19). Catalysed by nicotinate-nucleotide pyrophosphorylase (carboxylating): nadC (MT1632).
Step 4: Nicotinate D-ribonucleotide <=> Deamino-NAD+. ATP + Nicotinate D-ribonucleotide <=> Diphosphate + Deamino-NAD+ (R03005, EC 2.7.7.1, 2.7.7.18). Catalysed by nicotinate-nucleotide adenylyltransferase: MT2494; HTH-type transcriptional regulator, transcriptional repressor of NAD biosynthesis genes: MT0222.
Step 5: Deamino-NAD+ => NAD+. ATP + Deamino-NAD+ + L-Glutamine + H2O <=> AMP + Diphosphate + NAD+ + L-Glutamate (R00257, EC 6.3.5.1). Catalysed by NAD+ synthase (glutamine-hydrolysing): MT2513.

[Further reactions]
  Succinate semialdehyde => Succinate. Succinate semialdehyde + NAD+ + H2O <=> Succinate + NADH + H+ (R00713, EC 1.2.1.16). Catalysed by succinate-semialdehyde dehydrogenase / glutarate-semialdehyde dehydrogenase: gabD-1 (MT0245), gabD-2 (MT1772).
  Succinate semialdehyde => Succinate. Succinate semialdehyde + NADP+ + H2O <=> Succinate + NADPH + H+ (R00714, EC 1.2.1.16, 1.2.1.79). Catalysed by succinate-semialdehyde dehydrogenase / glutarate-semialdehyde dehydrogenase: gabD-1, gabD-2.
  Nicotinate D-ribonucleotide <=> Nicotinate. Nicotinate D-ribonucleotide + Diphosphate + ADP + Orthophosphate <=> Nicotinate + 5-Phospho-alpha-D-ribose 1-diphosphate + ATP + H2O + H+ (R01724, EC 6.3.4.21). Catalysed by nicotinate phosphoribosyltransferase: MT0601, MT1372.
  Nicotinate D-ribonucleoside <=> Nicotinate. Nicotinate D-ribonucleoside + Orthophosphate <=> Nicotinate + alpha-D-Ribose 1-phosphate + H+ (R02295, EC 2.4.2.1). Catalysed by purine-nucleoside phosphorylase: deoD (MT3406).
  Deamino-NAD+ => Nicotinate D-ribonucleotide. Deamino-NAD+ + H2O <=> AMP + Nicotinate D-ribonucleotide (R03004, EC 3.6.1.22, 3.6.1.9). Catalysed by NAD+ diphosphatase: MT3293; nucleoside triphosphate diphosphatase: MT1049.
  Nicotinamide => Nicotinate. Nicotinamide + H2O <=> Nicotinate + Ammonia (R01268, EC 3.5.1.19). Catalysed by nicotinamidase/pyrazinamidase: pncA (MT2103).
  NAD+ => Nicotinamide D-ribonucleotide. NAD+ + H2O <=> AMP + Nicotinamide D-ribonucleotide (R00103, EC 3.6.1.22, 3.6.1.9). Catalysed by NAD+ diphosphatase: MT3293; nucleoside triphosphate diphosphatase: MT1049.
  Nicotinamide D-ribonucleotide <=> NAD+. ATP + Nicotinamide D-ribonucleotide <=> Diphosphate + NAD+ (R00137, EC 2.7.7.1, 2.7.7.18). Catalysed by nicotinate-nucleotide adenylyltransferase: MT2494; HTH-type transcriptional regulator, transcriptional repressor of NAD biosynthesis genes: MT0222.
  NAD+ => NADP+. ATP + NAD+ <=> ADP + NADP+ (R00104, EC 2.7.1.23). Catalysed by NAD+ kinase: MT1734.
  NAD+ <=> NADP+. NADPH + NAD+ <=> NADP+ + NADH (R00112, EC 1.6.1.1). Catalysed by NAD(P) transhydrogenase: MT2786.
  NAD+ => Nicotinamide. NAD+ + Histone N6-acetyl-L-lysine + H2O <=> Nicotinamide + Histone-L-lysine + O-Acetyl-ADP-ribose + H+ (R10633, EC 2.3.1.286). Catalysed by NAD-dependent protein deacetylase/lipoamidase: MT1185.
  NAD+ => Nicotinamide. NAD+ + Protein N6-acetyl-L-lysine + H2O <=> Nicotinamide + Protein lysine + O-Acetyl-ADP-ribose + H+ (R10634, EC 2.3.1.286). Catalysed by NAD-dependent protein deacetylase/lipoamidase: MT1185.
  NAD+ <=> NADP+. NADPH + NAD+ + H+ <=> NADP+ + NADH + H+ (R13176, EC 7.1.1.1). Catalysed by proton-translocating NAD(P)+ transhydrogenase subunit beta: pntB (MT0165).
  Nicotinamide-beta-riboside <=> Nicotinamide. Nicotinamide-beta-riboside + Orthophosphate <=> Nicotinamide + alpha-D-Ribose 1-phosphate (R02294, EC 2.4.2.1). Catalysed by purine-nucleoside phosphorylase: deoD.
  Nicotinamide-beta-riboside => Nicotinamide D-ribonucleotide. ATP + Nicotinamide-beta-riboside <=> ADP + Nicotinamide D-ribonucleotide (R02324, EC 2.7.1.22). Catalysed by HTH-type transcriptional regulator, transcriptional repressor of NAD biosynthesis genes: MT0222.

Name of this pathway: Nicotinate and nicotinamide metabolism - Mycobacterium tuberculosis CDC1551
KEGG pathway mtc00760
Class: Metabolism > Metabolism of cofactors and vitamins

[Modules complete in this genome]
  NAD biosynthesis, aspartate => quinolinate => NAD (M00115)
